bin_101 (hariszaf/microbetag): Riboflavin metabolism
Organism: an organism or community that the file does not name
9 reactions and 5 genes.
The model file names no subsystems; reactions are grouped by the subsystem or pathway that their identifiers have in BiGG, VMH, KEGG or MetaCyc, so a group may be only a fragment of its pathway.

1. D-ribulose 5-phosphate formate-lyase (L-3,4-dihydroxybutan-2-one 4-phosphate-forming), EC 4.1.99.12
   D-Ribulose5-phosphate => Formate + 3-4-dihydroxy-2-butanone4-phosphate + H+  (cytosol)
   Genes: bin_101.peg.554

2. 5-amino-6-(D-ribitylamino)uracil butanedionetransferase, EC 2.5.1.78
   4--1-D-Ribitylamino-5-aminouracil + 3-4-dihydroxy-2-butanone4-phosphate => 6-7-Dimethyl-8--1-D-ribityllumazine + 2 H2O + Phosphate + H+  (cytosol)
   Genes: bin_101.peg.553

3. 6,7-Dimethyl-8-(1-D-ribityl)lumazine:6,7-dimethyl-8-(1-D-ribityl)lumazine 2,3-butanediyltransferase, EC 2.5.1.9
   H+ + 2 6-7-Dimethyl-8--1-D-ribityllumazine => Riboflavin + 4--1-D-Ribitylamino-5-aminouracil  (cytosol)
   Genes: bin_101.peg.555

4. ATP:riboflavin 5'-phosphotransferase, EC 2.7.1.26
   Riboflavin + ATP => FMN + ADP + H+  (cytosol)
   Genes: bin_101.peg.1076

5. ATP:FMN adenylyltransferase, EC 2.7.7.2
   ATP + FMN => FAD + PPi  (cytosol)
   Genes: bin_101.peg.1076

6. GTP 7,8-8,9-dihydrolase (diphosphate-forming), EC 3.5.4.25
   3 H2O + GTP => 2,5-Diamino-6-(5'-phosphoribosylamino)-4-pyrimidineone + PPi + Formate + 3 H+  (cytosol)
   Genes: bin_101.peg.554

7. 2,5-Diamino-6-hydroxy-4-(5-phosphoribosylamino)-pyrimidine 2-aminohydrolase, EC 3.5.4.26
   H2O + H+ + 2,5-Diamino-6-(5'-phosphoribosylamino)-4-pyrimidineone => 5-Amino-6--5-phosphoribosylaminouracil + NH3  (cytosol)
   Genes: bin_101.peg.1094

8. 5-amino-6-(5-phosphoribitylamino)uracil:NADP+ 1'-oxidoreductase, EC 1.1.1.193
   5-Amino-6--5-phosphoribitylaminouracil + NADP <=> NADPH + H+ + 5-Amino-6--5-phosphoribosylaminouracil  (cytosol)
   Genes: bin_101.peg.1094

9. 2,5-diamino-6-ribitylamino-4(3H)-pyrimidinone 5'-phosphate deaminase, EC 3.5.4.-
   2,5-diamino-6-ribitylamino-4(3H)-pyrimidinone 5'-phosphate + H2O + H+ => NH3 + 5-Amino-6--5-phosphoribitylaminouracil  (cytosol)
   Genes: bin_101.peg.1094

Genes: bin_101.peg.554, bin_101.peg.1076, bin_101.peg.553, bin_101.peg.555, bin_101.peg.1094